One subsystem of AGORA 1.03 Streptococcus anginosus 1_2_62CV, a genome-scale metabolic model of Streptococcus anginosus 1_2_62CV: 30 reactions and 33 genes.

reaction | equation | compartment | EC | gene rule | PMID
6-phospho-beta-glucosidase | H2O + Salicin 6-phosphate → 2-(Hydroxymethyl)phenol + D-Glucose 6-phosphate | cytosol | 3.2.1.86 | (742820.3.peg.1298 and 742820.3.peg.1299 and 742820.3.peg.1300 and 742820.3.peg.1301) or 742820.3.peg.1313 or 742820.3.peg.1326 or 742820.3.peg.854 | -
alpha-D-Glucose 6-phosphate ketol-isomerase | D-Glucose 6-phosphate ⇌ beta-D-glucose 6-phosphate | cytosol | 5.1.3.15, 5.3.1.9 | 742820.3.peg.1387 | -
beta-D-Glucose 6-phosphate ketol-isomerase | beta-D-glucose 6-phosphate ⇌ D-Fructose 6-phosphate | cytosol | 5.3.1.9 | 742820.3.peg.1387 | -
Phosphofructokinase | ATP + D-Fructose 6-phosphate → ADP + D-Fructose 1,6-bisphosphate + H+ | cytosol | 2.7.1.11 | 742820.3.peg.286 | -
Fructose-Bisphosphate Aldolase | D-Fructose 1,6-bisphosphate ⇌ Dihydroxyacetone phosphate + Glyceraldehyde 3-phosphate | cytosol | 4.1.2.13 | 742820.3.peg.1088 | -
Triose-Phosphate Isomerase | Dihydroxyacetone phosphate ⇌ Glyceraldehyde 3-phosphate | cytosol | 5.3.1.1 | 742820.3.peg.1575 or 742820.3.peg.204 | -
Glyceraldehyde-3-Phosphate Dehydrogenase | Glyceraldehyde 3-phosphate + NAD+ + phosphate ⇌ 3-Phospho-D-glyceroyl phosphate + H+ + NADH | cytosol | 1.2.1.12, 1.2.1.59 | 742820.3.peg.1366 | -
Phosphoglycerate Kinase | 3-Phospho-D-glycerate + ATP ⇌ 3-Phospho-D-glyceroyl phosphate + ADP | cytosol | 2.7.2.3 | 742820.3.peg.1665 | -
Fructose-Bisphosphatase | D-Fructose 1,6-bisphosphate + H2O → D-Fructose 6-phosphate + phosphate | cytosol | 3.1.3.11 | 742820.3.peg.672 | -
Glucose-6-Phosphate Isomerase | D-Glucose 6-phosphate ⇌ D-Fructose 6-phosphate | cytosol | 5.3.1.9 | 742820.3.peg.1387 | -
Phosphoglucomutase | D-Glucose 1-phosphate ⇌ D-Glucose 6-phosphate | cytosol | 5.4.2.2, 5.4.2.5, 5.4.2.8 | 742820.3.peg.325 | -
Salicin 6 phosphate glucohydrolase | H2O + Salicin 6-phosphate → 2-(Hydroxymethyl)phenol + beta-D-glucose 6-phosphate | cytosol | - | (742820.3.peg.1298 and 742820.3.peg.1299 and 742820.3.peg.1300 and 742820.3.peg.1301) or 742820.3.peg.1313 or 742820.3.peg.1326 or 742820.3.peg.854 | -
Arbutin 6-phosphate glucohydrolase | Arbutin 6-phosphate + H2O → D-Glucose 6-phosphate + Hydroquinone | cytosol | 3.2.1.86 | (742820.3.peg.1298 and 742820.3.peg.1299 and 742820.3.peg.1300 and 742820.3.peg.1301) or 742820.3.peg.1313 or 742820.3.peg.1326 or 742820.3.peg.854 | -
Arbutin 6-phosphate glucohydrolase | Arbutin 6-phosphate + H2O → beta-D-glucose 6-phosphate + Hydroquinone | cytosol | - | (742820.3.peg.1298 and 742820.3.peg.1299 and 742820.3.peg.1300 and 742820.3.peg.1301) or 742820.3.peg.1313 or 742820.3.peg.1326 or 742820.3.peg.854 | -
alcohol dehydrogenase (ethanol) | ethanol + NAD+ ⇌ acetaldehyde + H+ + NADH | cytosol | 1.1.1.1, 1.1.1.71 | 742820.3.peg.1394 or 742820.3.peg.1403 or 742820.3.peg.1758 | -
6-phospho-beta-glucosidase | 6-Phospho-beta-D-glucosyl-(1,4)-D-glucose + H2O → D-Glucose 6-phosphate + D-glucose | cytosol | - | (742820.3.peg.1298 and 742820.3.peg.1299 and 742820.3.peg.1300 and 742820.3.peg.1301) or 742820.3.peg.1313 or 742820.3.peg.1326 or 742820.3.peg.854 | -
aldose 1-epimerase (glucose), reversible | beta D-glucose ⇌ D-glucose | cytosol | - | 742820.3.peg.1752 | -
Hexokinase (D-Glucose:ATP) | ATP + D-glucose → ADP + D-Glucose 6-phosphate + H+ | cytosol | 2.7.1.1, 2.7.1.2 | 742820.3.peg.381 | -
Enolase | D-Glycerate 2-phosphate ⇌ H2O + Phosphoenolpyruvate | cytosol | 4.2.1.11 | 742820.3.peg.426 | -
Pyruvate Kinase | ADP + H+ + Phosphoenolpyruvate → ATP + pyruvate | cytosol | 2.7.1.40 | 742820.3.peg.287 | -
L-Lactate Dehydrogenase | (S)-lactate + NAD+ ⇌ H+ + NADH + pyruvate | cytosol | 1.1.1.27 | 742820.3.peg.221 or 742820.3.peg.445 | -
pyruvate dehydrogenase (lipoamide) | H+ + lipoamide + pyruvate → S-Acetyldihydrolipoamide + CO2 | cytosol | 1.2.4.1 | - | -
pyruvate dehydrogenase (dihydrolipoamide) reversible | S-Acetyldihydrolipoamide + CoA ⇌ Acetyl-CoA + dihydrolipoamide | cytosol | 2.3.1.12, 2.3.1.168 | 742820.3.peg.472 | -
pyruvate dehydrogenase (dihydrolipoamide dehydrogenase) | dihydrolipoamide + NAD+ → H+ + lipoamide + NADH | cytosol | - | 742820.3.peg.448 or 742820.3.peg.473 | -
Pyruvate,phosphate dikinase. | ATP + phosphate + pyruvate → AMP + H+ + Phosphoenolpyruvate + Diphosphate | cytosol | 2.7.9.1 | 742820.3.peg.675 | -
fructose-1-phosphate kinase | ATP + D-Fructose 1-phosphate → ADP + D-Fructose 1,6-bisphosphate + H+ | cytosol | 2.7.1.56 | 742820.3.peg.250 | -
glucose-1-phosphate adenylyltransferase | ATP + D-Glucose 1-phosphate + H+ → ADP alpha-D-glucoside(2-) + Diphosphate | cytosol | 2.7.7.27 | 742820.3.peg.794 and 742820.3.peg.795 | -
ATPD-glucose 6-phosphotransferase | ATP + beta D-glucose → ADP + beta-D-glucose 6-phosphate + H+ | cytosol | - | 742820.3.peg.381 | -
Phosphofructokinase | ATP + D-Tagatose 6-phosphate → ADP + H+ + D-Tagatose 1,6-biphosphate | cytosol | 2.7.1.11, 2.7.1.144, 2.7.1.56 | 742820.3.peg.250 or 742820.3.peg.286 | -
Phosphoglycerate Mutase | D-Glycerate 2-phosphate ⇌ 3-Phospho-D-glycerate | cytosol | 5.4.2.1, 5.4.2.11, 5.4.2.12 | 742820.3.peg.98 | -

Subsystem: Glycolysis/gluconeogenesis